One subsystem of Path2Models BMID000000142529, a genome-scale metabolic model of Clostridium acetobutylicum (strain EA 2018): 74 reactions and 63 genes.
The model assigns no subsystems; reactions are grouped by the KEGG pathway of their KEGG reaction, so a group may be only a fragment of its pathway. Arrows are two-way because the pipeline did not curate directions.

1. ATP:pyruvate 2-O-phosphotransferase, EC 2.7.1.40
   pyruvate + ATP <=> H(+) + ADP + phosphoenolpyruvate  (intracellular)
   Genes: CEA_G0529 or CEA_G1048 or CEA_G1008 or CEA_G0547 or CEA_G0812

2. GTP:pyruvate 2-O-phosphotransferase, EC 2.7.1.40
   H(+) + pyruvate + GTP <=> H(+) + GDP(2-) + phosphoenolpyruvate  (intracellular)
   Genes: CEA_G0529 or CEA_G1048 or CEA_G1008

3. 2'-Deoxyguanosine 5'-diphosphate:oxidized-thioredoxin 2'-oxidoreductase, EC 1.17.4.1
   thioredoxin + GDP(2-) <=> thioredoxin disulfide + H2O + dGDP  (intracellular)
   Genes: CEA_G1059 or CEA_G3278 or CEA_G3279

4. ATP:dGMP phosphotransferase, EC 2.7.4.12, 2.7.4.8
   dGDP + ADP <=> ATP + dGMP(2-)  (intracellular)
   Genes: CEA_G1731

5. 2'-Deoxyguanosine 5'-triphosphate diphosphohydrolase, EC 3.5.4.25, 3.6.1.-, 3.6.1.19, 3.6.1.23, 3.6.1.55, 3.6.1.56
   H2O + dGTP(3-) <=> H(+) + diphosphate(3-) + dGMP(2-)  (intracellular)
   Genes: CEA_G2674

6. 5-phosphoribosylamine:diphosphate phospho-alpha-D-ribosyltransferase (glutamate-amidating), EC 2.4.2.14
   H2O + L-glutamine zwitterion + 5-phosphoribosyl diphosphate <=> diphosphate(3-) + 5-phosphonato-D-ribosylaminium(1-) + L-glutamate  (intracellular)
   Genes: CEA_G1407

7. Xanthosine-5'-phosphate:L-glutamine amido-ligase (AMP-forming), EC 6.3.4.1, 6.3.5.2
   H2O + 5'-xanthylate(2-) + ATP + L-glutamine zwitterion <=> 2 H(+) + diphosphate(3-) + GMP(3-) + AMP + L-glutamate  (intracellular)
   Genes: CEA_G2708

8. 5'-Phosphoribosylformylglycinamide:L-glutamine amido-ligase (ADP-forming), EC 6.3.5.3
   H2O + ATP + L-glutamine zwitterion + N(2)-formyl-N(1)-(5-phospho-D-ribosyl)glycinamide(2-) <=> H(+) + 2-(Formamido)-N1-(5-prime-phosphoribosyl)acetamidine + ADP + L-glutamate + phosphate  (intracellular)
   Genes: CEA_G1668

9. 2-(Formamido)-N1-(5-phosphoribosyl)acetamidine cyclo-ligase (ADP-forming), EC 6.3.3.1
   H(+) + ATP + 2-(Formamido)-N1-(5-prime-phosphoribosyl)acetamidine <=> H(+) + 5-amino-1-(5-phosphonato-D-ribosyl)imidazol-3-ium + ADP + phosphate  (intracellular)
   Genes: CEA_G1408

10. inosine-5'-phosphate:NADP+ oxidoreductase (aminating), EC 1.6.6.8, 1.7.1.7
   2 H(+) + GMP(3-) + NADPH <=> IMP(2-) + NH4(+) + NADP(+)  (intracellular)
   Genes: CEA_G3475

11. IMP:L-aspartate ligase (GDP-forming), EC 6.3.4.4
   H(+) + IMP(2-) + L-aspartate(1-) + GTP <=> 2 H(+) + GDP(2-) + N(6)-(1,2-dicarboxylatoethyl)-AMP(4-) + phosphate  (intracellular)
   Genes: CEA_G3600

12. N6-(1,2-dicarboxyethyl)AMP AMP-lyase (fumarate-forming), EC 4.3.2.2
   AMP + fumarate(2-) <=> N(6)-(1,2-dicarboxylatoethyl)-AMP(4-)  (intracellular)
   Genes: CEA_G1834

13. ATP:GMP phosphotransferase, EC 2.7.4.8
   H(+) + GMP(3-) + ATP <=> GDP(2-) + ADP  (intracellular)
   Genes: CEA_G1731

14. polyribonucleotide:phosphate guanylyltransferase, EC 2.7.7.8
   A 3'-phosphopolynucleotide + phosphate <=> GDP(2-) + A 3'-phosphopolynucleotide  (intracellular)
   Genes: CEA_G1821

15. polyribonucleotide:phosphate adenylyltransferase, EC 2.7.7.8
   A 3'-phosphopolynucleotide + phosphate <=> A 3'-phosphopolynucleotide + ADP  (intracellular)
   Genes: CEA_G1821

16. ATP:polynucleotide adenylyltransferase, EC 2.7.7.19, 2.7.7.48, 2.7.7.6
   ATP + A 3'-phosphopolynucleotide <=> diphosphate(3-) + A 3'-phosphopolynucleotide  (intracellular)
   Genes: CEA_G1732 or CEA_G3110 or CEA_G3146 or CEA_G3147

17. GTP:RNA guanylyltransferase (DNA-directed), EC 2.7.7.48, 2.7.7.6
   A 3'-phosphopolynucleotide + GTP <=> diphosphate(3-) + A 3'-phosphopolynucleotide  (intracellular)
   Genes: CEA_G1732 or CEA_G3110 or CEA_G3146 or CEA_G3147

18. ATP diphosphate-lyase (cyclizing; 3',5'-cyclic-AMP-forming), EC 4.6.1.1
   ATP <=> diphosphate(3-) + 3',5'-cyclic AMP(1-)  (intracellular)
   Genes: CEA_G0662

19. Deoxyadenosine 5'-triphosphate:DNA deoxynucleotidyltransferase (DNA-directed), EC 2.7.7.7
   diphosphate(3-) + DNA <=> dATP + DNA  (intracellular)
   Genes: CEA_G0002 or CEA_G0126 or CEA_G0309 or CEA_G0527 or CEA_G0749 or CEA_G1109 or CEA_G1235 or CEA_G1286 or CEA_G3446

20. 2'-Deoxyadenosine 5'-triphosphate:oxydized-thioredoxin 2'-oxidoreductase, EC 1.17.4.2
   thioredoxin + ATP <=> thioredoxin disulfide + H2O + dATP  (intracellular)
   Genes: CEA_G0491 or CEA_G1221

21. ATP:dADP phosphotransferase, EC 2.7.4.6
   ATP + dADP <=> dATP + ADP  (intracellular)
   Genes: CEA_G1008 or CEA_G0529 or CEA_G1048

22. dATP:pyruvate 2-O-phosphotransferase, EC 2.7.1.40
   pyruvate + dATP <=> H(+) + dADP + phosphoenolpyruvate  (intracellular)
   Genes: CEA_G0529 or CEA_G1048 or CEA_G1008

23. 2'-Deoxyadenosine 5'-diphosphate:oxidized-thioredoxin 2'-oxidoreductase, EC 1.17.4.1
   thioredoxin + ADP <=> thioredoxin disulfide + H2O + dADP  (intracellular)
   Genes: CEA_G1059 or CEA_G3278 or CEA_G3279

24. ATP:dAMP phosphotransferase, EC 2.7.4.11, 2.7.4.3
   dADP + ADP <=> ATP + dAMP  (intracellular)
   Genes: CEA_G3117

25. 2'-Deoxyguanosine 5'-triphosphate:oxydized-thioredoxin 2'-oxidoreductase, EC 1.17.4.2
   thioredoxin + GTP <=> thioredoxin disulfide + H2O + dGTP(3-)  (intracellular)
   Genes: CEA_G0491 or CEA_G1221

26. ATP:dGDP phosphotransferase, EC 2.7.4.6
   H(+) + ATP + dGDP <=> dGTP(3-) + ADP  (intracellular)
   Genes: CEA_G1008 or CEA_G0529 or CEA_G1048

27. Deoxyguanosine 5'-triphosphate:DNA deoxynucleotidyltransferase (DNA-directed), EC 2.7.7.7
   diphosphate(3-) + DNA <=> dGTP(3-) + DNA  (intracellular)
   Genes: CEA_G0002 or CEA_G0126 or CEA_G0309 or CEA_G0527 or CEA_G0749 or CEA_G1109 or CEA_G1235 or CEA_G1286 or CEA_G3446

28. dGTP:pyruvate 2-O-phosphotransferase, EC 2.7.1.40
   pyruvate + dGTP(3-) <=> H(+) + dGDP + phosphoenolpyruvate  (intracellular)
   Genes: CEA_G0529 or CEA_G1048 or CEA_G1008

29. AMP:diphosphate phospho-D-ribosyltransferase, EC 2.4.2.7, 2.4.2.8
   adenine + 5-phosphoribosyl diphosphate <=> diphosphate(3-) + AMP  (intracellular)
   Genes: CEA_G2290

30. Xanthosine-5'-phosphate:ammonia ligase (AMP-forming), EC 6.3.4.1, 6.3.5.2
   2 H(+) + diphosphate(3-) + GMP(3-) + AMP <=> NH4(+) + 5'-xanthylate(2-) + ATP  (intracellular)
   Genes: CEA_G2708

31. Deoxyadenosine aminohydrolase, EC 3.5.4.17, 3.5.4.4
   H(+) + H2O + 2'-deoxyadenosine <=> NH4(+) + 2'-deoxyinosine  (intracellular)
   Genes: CEA_G3011

32. Deoxyinosine:orthophosphate ribosyltransferase, EC 2.4.2.1, 2.4.2.4
   hypoxanthine + 2-deoxy-alpha-D-ribose 1-phosphate(2-) <=> phosphate + 2'-deoxyinosine  (intracellular)
   Genes: CEA_G2078

33. Adenosine aminohydrolase, EC 3.5.4.4
   H(+) + H2O + adenosine <=> NH4(+) + inosine  (intracellular)
   Genes: CEA_G3011

34. inosine:phosphate alpha-D-ribosyltransferase, EC 2.4.2.1, 2.4.2.15, 2.4.2.44
   hypoxanthine + alpha-D-ribose 1-phosphate(2-) <=> inosine + phosphate  (intracellular)
   Genes: CEA_G2078

35. Adenine aminohydrolase, EC 3.5.4.2
   H(+) + adenine + H2O <=> NH4(+) + hypoxanthine  (intracellular)
   Genes: CEA_G0899

36. IMP:diphosphate phospho-D-ribosyltransferase, EC 2.4.2.8
   hypoxanthine + 5-phosphoribosyl diphosphate <=> diphosphate(3-) + IMP(2-)  (intracellular)
   Genes: CEA_G3207

37. IMP:NAD+ oxidoreductase, EC 1.1.1.205
   H(+) + NADH(2-) + 5'-xanthylate(2-) <=> IMP(2-) + H2O + NAD(+)  (intracellular)
   Genes: CEA_G2709

38. Inosine 5'-triphosphate pyrophosphohydrolase, EC 3.6.1.-, 3.6.1.19, 3.6.1.8
   H2O + ITP(3-) <=> H(+) + diphosphate(3-) + IMP(2-)  (intracellular)
   Genes: CEA_G2674

39. IMP 1,2-hydrolase (decyclizing), EC 2.1.2.3, 3.5.4.10
   IMP(2-) + H2O <=> 5-formamido-1-(5-phospho-D-ribosyl)imidazole-4-carboxamide(2-)  (intracellular)
   Genes: CEA_G1410 or CEA_G2459

40. 10-Formyltetrahydrofolate:5'-phosphoribosyl-5-amino-4-imidazolecarboxamide formyltransferase, EC 2.1.2.3
   10-formyltetrahydrofolate(2-) + 5-amino-1-(5-phospho-D-ribosyl)imidazole-4-carboxamide(2-) <=> 5-formamido-1-(5-phospho-D-ribosyl)imidazole-4-carboxamide(2-) + (6S)-5,6,7,8-tetrahydrofolate  (intracellular)
   Genes: CEA_G1410 or CEA_G2459 or CEA_G1409 or CEA_G3205

41. 5-formaminoimidazole-4-carboxamide-1-beta-D-ribofuranosyl 5'-monophosphate synthetase, EC 6.3.4.-
   ATP + 5-amino-1-(5-phospho-D-ribosyl)imidazole-4-carboxamide(2-) + formate <=> 5-formamido-1-(5-phospho-D-ribosyl)imidazole-4-carboxamide(2-) + ADP + phosphate  (intracellular)
   Genes: CEA_G1410 or CEA_G2459

42. 10-Formyltetrahydrofolate:5'-phosphoribosylglycinamide formyltransferase, EC 2.1.2.2
   H(+) + N(2)-formyl-N(1)-(5-phospho-D-ribosyl)glycinamide(2-) + (6S)-5,6,7,8-tetrahydrofolate <=> 10-formyltetrahydrofolate(2-) + N(1)-(5-phospho-D-ribosyl)glycinamide(1-)  (intracellular)
   Genes: CEA_G1409 or CEA_G1410 or CEA_G2459 or CEA_G3205

43. 5-Phospho-D-ribosylamine:glycine ligase (ADP-forming), EC 6.3.4.13
   H(+) + N(1)-(5-phospho-D-ribosyl)glycinamide(1-) + ADP + phosphate <=> glycine + ATP + 5-phosphonato-D-ribosylaminium(1-)  (intracellular)
   Genes: CEA_G1411

44. 5'-Inosinate phosphoribohydrolase, EC 3.2.2.12
   hypoxanthine + D-ribose 5-phosphate <=> IMP(2-) + H2O  (intracellular)
   Genes: CEA_G3207

45. XMP:pyrophosphate phosphoribosyltransferase, EC 2.4.2.22, 2.4.2.8
   9H-xanthine + 5-phosphoribosyl diphosphate <=> diphosphate(3-) + 5'-xanthylate(2-)  (intracellular)
   Genes: CEA_G3207 or CEA_G0885

46. GMP:diphosphate 5-phospho-alpha-D-ribosyltransferase, EC 2.4.2.22, 2.4.2.7, 2.4.2.8
   guanine + 5-phosphoribosyl diphosphate <=> diphosphate(3-) + GMP(3-)  (intracellular)
   Genes: CEA_G3207 or CEA_G0885 or CEA_G2290

47. GTP diphosphohydrolase (diphosphate-forming), EC 3.5.4.25, 3.6.1.19, 3.6.1.55, 3.6.1.8, 3.6.1.9
   H2O + GTP <=> H(+) + diphosphate(3-) + GMP(3-)  (intracellular)
   Genes: CEA_G2674

48. ATP:sulfate adenylyltransferase, EC 2.7.7.4
   H(+) + ATP + sulfate <=> diphosphate(3-) + adenosine 5'-phosphosulfate  (intracellular)
   Genes: CEA_G0110 or CEA_G0111

49. ATP:adenylylsulfate 3'-phosphotransferase, EC 2.7.1.25
   H(+) + 3'-phosphoadenosine-5'-phosphosulfate + ADP <=> adenosine 5'-phosphosulfate + ATP  (intracellular)
   Genes: CEA_G0104 or CEA_G0111

50. XTP pyrophosphohydrolase, EC 3.6.1.-, 3.6.1.19
   H(+) + diphosphate(3-) + 5'-xanthylate(2-) <=> XTP(3-) + H2O  (intracellular)
   Genes: CEA_G2674

51. 2'-Deoxyinosine-5'-triphosphate pyrophosphohydrolase, EC 3.6.1.-, 3.6.1.19
   dITP + H2O <=> H(+) + diphosphate(3-) + dIMP  (intracellular)
   Genes: CEA_G2674

52. GTP diphosphate-lyase (cyclizing; 3',5'-cyclic-GMP-forming), EC 4.6.1.1, 4.6.1.2
   diphosphate(3-) + 3',5'-cyclic GMP(1-) <=> GTP  (intracellular)
   Genes: CEA_G0662

53. 1-(5'-Phosphoribosyl)-5-amino-4-imidazolecarboxamide:pyrophosphate phosphoribosyltransferase, EC 2.4.2.7
   5-phosphoribosyl diphosphate + 5-amino-4-imidazolecarboxyamide <=> diphosphate(3-) + 5-amino-1-(5-phospho-D-ribosyl)imidazole-4-carboxamide(2-)  (intracellular)
   Genes: CEA_G2290

54. 1-(5'-Phosphoribosyl)-5-amino-4-(N-succinocarboxamide)-imidazole AMP-lyase, EC 4.3.2.2
   (2S)-2-[5-amino-1-(5-O-phosphonato-beta-D-ribosyl)imidazole-4-carboxamido]succinate <=> 5-amino-1-(5-phospho-D-ribosyl)imidazole-4-carboxamide(2-) + fumarate(2-)  (intracellular)
   Genes: CEA_G1834

55. ATP:GDP phosphotransferase, EC 2.7.4.6, 2.7.4.8
   H(+) + GTP + ADP <=> ATP + GDP(2-)  (intracellular)
   Genes: CEA_G1008 or CEA_G0529 or CEA_G1048

56. ATP:D-ribose-5-phosphate diphosphotransferase, EC 2.7.6.1
   H(+) + AMP + 5-phosphoribosyl diphosphate <=> ATP + D-ribose 5-phosphate  (intracellular)
   Genes: CEA_G0830 or CEA_G3225

57. D-Ribose 1,5-phosphomutase, EC 5.4.2.2, 5.4.2.7
   alpha-D-ribose 1-phosphate(2-) <=> D-ribose 5-phosphate  (intracellular)
   Genes: CEA_G2079 or CEA_G2351

58. ADP-ribose ribophosphohydrolase, EC 3.6.1.-, 3.6.1.13, 3.6.1.21, 3.6.1.53
   H2O + ADP-D-ribose <=> 2 H(+) + AMP + D-ribose 5-phosphate  (intracellular)
   Genes: CEA_G1867 or CEA_G3608

59. 1-(5-Phosphoribosyl)-5-amino-4-carboxyimidazole:L-aspartate ligase (ADP-forming), EC 6.3.2.6
   H(+) + (2S)-2-[5-amino-1-(5-O-phosphonato-beta-D-ribosyl)imidazole-4-carboxamido]succinate + ADP + phosphate <=> ATP + L-aspartate(1-) + 5-amino-1-(5-phosphonato-D-ribosyl)imidazole-4-carboxylate  (intracellular)
   Genes: CEA_G1406

60. 5-carboxyamino-1-(5-phospho-D-ribosyl)imidazole carboxymutase, EC 5.4.99.18
   5-amino-1-(5-phosphonato-D-ribosyl)imidazole-4-carboxylate <=> 5-carboxylatoamino-1-(5-O-phosphonato-D-ribosyl)imidazole(3-)  (intracellular)
   Genes: CEA_G1405

61. ATP:ADP phosphatransferase, EC 2.4.2.12, 2.7.4.6, 3.6.4.10
   ATP + ADP <=> ATP + ADP  (intracellular)
   Genes: CEA_G1008 or CEA_G0529 or CEA_G1048

62. ATP:AMP phosphotransferase, EC 2.7.4.3
   AMP + ATP <=> 2 ADP  (intracellular)
   Genes: CEA_G3117

63. ATP:IDP phosphotransferase, EC 2.7.4.6
   H(+) + ATP + IDP <=> ITP(3-) + ADP  (intracellular)
   Genes: CEA_G1008

64. Adenosine:phosphate alpha-D-ribosyltransferase, EC 2.4.2.1, 2.4.2.28
   adenosine + phosphate <=> adenine + alpha-D-ribose 1-phosphate(2-)  (intracellular)
   Genes: CEA_G2078

65. Deoxyadenosine:orthophosphate ribosyltransferase, EC 2.4.2.1, 2.4.2.4
   adenine + 2-deoxy-alpha-D-ribose 1-phosphate(2-) <=> 2'-deoxyadenosine + phosphate  (intracellular)
   Genes: CEA_G2078

66. Adenosine ribohydrolase, EC 3.2.2.1, 3.2.2.7, 3.2.2.8
   H2O + adenosine <=> adenine + beta-D-ribose  (intracellular)
   Genes: CEA_G2078

67. Xanthosine:orthophosphate ribosyltransferase, EC 2.4.2.-, 2.4.2.1
   9H-xanthine + alpha-D-ribose 1-phosphate(2-) <=> xanthosine + phosphate  (intracellular)
   Genes: CEA_G2078

68. guanosine:phosphate alpha-D-ribosyltransferase, EC 2.4.2.1, 2.4.2.15
   guanine + alpha-D-ribose 1-phosphate(2-) <=> guanosine + phosphate  (intracellular)
   Genes: CEA_G2078

69. Deoxyguanosine:orthophosphate ribosyltransferase, EC 2.4.2.1, 2.4.2.4
   guanine + 2-deoxy-alpha-D-ribose 1-phosphate(2-) <=> 2'-deoxyguanosine + phosphate  (intracellular)
   Genes: CEA_G2078

70. guanosine 3'-diphosphate 5'-triphosphate 5'-phosphohydrolase, EC 3.6.1.11, 3.6.1.40
   2 H(+) + guanosine 3',5'-bis(diphosphate) + phosphate <=> H(+) + guanosine 3'-diphosphate 5'-triphosphate + H2O  (intracellular)
   Genes: CEA_G0633

71. ATP:GTP 3'-diphosphotransferase, EC 2.7.6.5
   H(+) + AMP + guanosine 3'-diphosphate 5'-triphosphate <=> ATP + GTP  (intracellular)
   Genes: CEA_G0654 or CEA_G2289

72. 2',3'-Cyclic GMP 3'-nucleotidohydrolase, EC 3.1.4.16
   H2O + 2',3'-cyclic GMP <=> H(+) + 3'-GMP  (intracellular)
   Genes: CEA_G0363 or CEA_G1980

73. 2',3'-Cyclic AMP 3'-nucleotidohydrolase, EC 3.1.4.16
   H2O + 2',3'-cyclic AMP <=> H(+) + 3'-AMP  (intracellular)
   Genes: CEA_G0363 or CEA_G1980

74. ATP:dIDP phosphotransferase, EC 2.7.4.6
   dIDP + ATP <=> dITP + ADP  (intracellular)
   Genes: CEA_G1008

Subsystem: Purine metabolism